One subsystem of Path2Models BMID000000141683, a genome-scale metabolic model of Flavobacterium indicum (strain DSM 17447 / CIP 109464 / GPTSA100-9): 1 reaction and 1 gene.
The model assigns no subsystems; reactions are grouped by the KEGG pathway of their KEGG reaction, so a group may be only a fragment of its pathway. Arrows are two-way because the pipeline did not curate directions.

reaction | equation | compartment | EC | gene rule | PMID
R03966 | (3E)-2-oxohex-3-enedioate <-> (3E)-2-oxohex-3-enedioate | intracellular | 5.3.2.-, 5.3.2.6 | KQS_08335 | -

Subsystem: Dioxin degradation